# Carbon fixation pathways in prokaryotes - Nocardioides sp. WV_118_6
KEGG pathway nocw00720
Organism: Nocardioides sp. WV_118_6 (Prokaryotes > Bacteria > Actinomycetota > Nocardioides)
Genes are placed on KEGG's reference pathway by orthology. The organism may not use every step.
Only part of this genome's gene assignments is listed here.
Class: Metabolism > Energy metabolism

[Reactions]
(S)-Methylmalonyl-CoA => (R)-Methylmalonyl-CoA. (R)-Methylmalonyl-CoA <=> (S)-Methylmalonyl-CoA (R02765, EC 5.1.99.1). Catalysed by methylmalonyl-CoA/ethylmalonyl-CoA epimerase: mce (ABFU82_03765).
Acetoacetyl-CoA => Acetyl-CoA. 2 Acetyl-CoA <=> CoA + Acetoacetyl-CoA (R00238, EC 2.3.1.9). Catalysed by acetyl-CoA C-acetyltransferase: ABFU82_03770.
Oxaloacetate => (S)-Malate. (S)-Malate + NAD+ <=> Oxaloacetate + NADH + H+ (R00342, EC 1.1.1.37). Catalysed by malate dehydrogenase: ABFU82_00045.
Succinate => Succinyl-CoA. ATP + Succinate + CoA <=> ADP + Orthophosphate + Succinyl-CoA (R00405, EC 6.2.1.5). Catalysed by succinyl-CoA synthetase alpha subunit: sucD (ABFU82_27065); succinyl-CoA synthetase beta subunit: sucC (ABFU82_27060).
Isocitrate => cis-Aconitate. Isocitrate <=> cis-Aconitate + H2O (R01900, EC 4.2.1.3). Catalysed by aconitate hydratase A / 2-methylisocitrate dehydratase: acnA (ABFU82_05140).
cis-Aconitate => Citrate. Citrate <=> cis-Aconitate + H2O (R01325, EC 4.2.1.3). Catalysed by aconitate hydratase A / 2-methylisocitrate dehydratase: acnA.
5,10-Methylenetetrahydrofolate => 5-Methyltetrahydrofolate. 5-Methyltetrahydrofolate + NAD+ <=> 5,10-Methylenetetrahydrofolate + NADH + H+ (R07168, EC 1.5.1.54). Catalysed by methylenetetrahydrofolate reductase (NADH): metF (ABFU82_04400).
